One subsystem of CP012831 (sDiegoMart/coralme), a genome-scale metabolic model of an organism or community that the file does not name: 9 reactions and 7 genes.
The model file names no subsystems; reactions are grouped by the subsystem or pathway that their identifiers have in BiGG, VMH, KEGG or MetaCyc, so a group may be only a fragment of its pathway.

1. 2-oxoisovalerate dehydrogenase (acylating; 4-methyl-2-oxopentaoate), EC 1.2.1.-, 1.2.1.25, 1.2.4.4, 1.8.1.4, 2.3.1.168
   Nicotinamide adenine dinucleotide + Coenzyme A + 4-Methyl-2-oxopentanoate → Nicotinamide adenine dinucleotide - reduced + CO2 + Isovaleryl-CoA  (cytosol)
   Genes: G_PA14_35530 and G_PA14_35520 and G_PA14_35500 and G_PA14_35490

2. 2-oxoisovalerate dehydrogenase (acylating; 3-methyl-2-oxobutanoate), EC 1.2.1.25, 1.2.4.4, 1.8.1.4, 2.3.1.168
   Nicotinamide adenine dinucleotide + Coenzyme A + 3-Methyl-2-oxobutanoate → Nicotinamide adenine dinucleotide - reduced + CO2 + Isobutyryl-CoA  (cytosol)
   Genes: G_PA14_35530 and G_PA14_35520 and G_PA14_35500 and G_PA14_35490

3. 2-oxoisovalerate dehydrogenase (acylating; 3-methyl-2-oxopentanoate), EC 1.2.1.-, 1.2.1.25, 1.2.4.4, 1.8.1.4, 2.3.1.168
   Nicotinamide adenine dinucleotide + Coenzyme A + (S)-3-Methyl-2-oxopentanoate → Nicotinamide adenine dinucleotide - reduced + CO2 + 2-Methylbutanoyl-CoA  (cytosol)
   Genes: G_PA14_35530 and G_PA14_35520 and G_PA14_35500 and G_PA14_35490

4. 2 Methylprop 2 enoyl CoA  2 Methylbut 2 enoyl CoA, EC 4.2.1.17
   H2O + Trans-2-Methylbut-2-enoyl-CoA ⇌ (S)-3-Hydroxy-2-methylbutyryl-CoA  (cytosol)

5. 3 hydroxyacyl CoA dehydrogenase  2 Methylacetoacetyl CoA, EC 1.1.1.178, 1.1.1.35
   Nicotinamide adenine dinucleotide + (S)-3-Hydroxy-2-methylbutyryl-CoA ⇌ H+ + Nicotinamide adenine dinucleotide - reduced + 2-Methyl-3-acetoacetyl-CoA  (cytosol)

6. 2-Methylacetyl-CoA thiolase, EC 2.3.1.16, 2.3.1.9
   Coenzyme A + 2-Methyl-3-acetoacetyl-CoA → Acetyl-CoA + Propanoyl-CoA  (cytosol)

7. Methylcrotonoyl-CoA carboxylase, EC 6.4.1.4
   ATP + Bicarbonate + 3-Methylbut-2-enoyl-CoA → ADP + Phosphate + H+ + 3-Methylglutaconyl-CoA  (cytosol)
   Genes: G_PA14_38460 and G_PA14_38480

8. Methylglutaconyl-CoA hydratase, EC 4.2.1.18
   H2O + 3-Methylglutaconyl-CoA → Hydroxymethylglutaryl CoA  (cytosol)
   Genes: G_PA14_38470

9. 3-hydroxyacyl-CoA dehydratase (3-hydroxyisobutyryl-CoA) (mitochondria), EC 4.2.1.17
   H2O + 2-Methylprop-2-enoyl-CoA → (S)-3-Hydroxyisobutyryl-CoA  (cytosol)

Subsystem: Valine, leucine and isoleucine degradation